One subsystem of EMBL GEMs Sellimonas intestinalis BR72, a genome-scale metabolic model of Sellimonas intestinalis BR72: 4 reactions and 3 genes.
The model file names no subsystems; reactions are grouped by the subsystem or pathway that their identifiers have in BiGG, VMH, KEGG or MetaCyc, so a group may be only a fragment of its pathway.

1. DCMP deaminase, EC 3.5.4.12
   DCMP + H+ + H2O ⇌ DUMP + Ammonium  (cytosol)
   Genes: ACI3DL_RS13960 [WP_024733882_1]

2. Pyrimidine-nucleoside phosphorylase (cytosine), EC 2.4.2.2
   Cytosine + Alpha-D-Ribose 1-phosphate → Cytidine + Phosphate  (cytosol)

3. ITP:cytidine 5'-phosphotransferase, EC 2.7.1.48
   Cytidine + ITP → CMP + H+ + IDP  (cytosol)
   Genes: ACI3DL_RS09075 [WP_053768783_1]

4. Uridine kinase (ITP:Uridine), EC 2.7.1.48
   ITP + Uridine → H+ + IDP + UMP  (cytosol)
   Genes: ACI3DL_RS09075 [WP_053768783_1] or ACI3DL_RS07600 [WP_053768880_1]

Subsystem: Pyrimidine metabolism